AGORA2 Helicobacter pylori CCHI 33: Vitamin B2 metabolism
Organism: Helicobacter pylori CCHI 33
11 reactions and 10 genes.
Reactions are grouped by the subsystem they have in other AGORA2 strains.

reaction | equation | compartment | EC | gene rule | PMID
3,4-Dihydroxy-2-butanone-4-phosphate synthase | D-ribulose 5-phosphate(2-) → 3,4-dihydroxy-2-butanone 4-phosphate + Formate + H+ | cytoplasm | 4.1.99.12 | 1200325.3.1001_6.peg | -
riboflavin synthase | 4-(1-D-Ribitylamino)-5-aminouracil + 3,4-dihydroxy-2-butanone 4-phosphate → 6,7-Dimethyl-8-(1-D-ribityl)lumazine + 2 H2O + phosphate | cytoplasm | 2.5.1.9 | 1200325.3.90_8.peg | -
riboflavin synthase | 2 6,7-Dimethyl-8-(1-D-ribityl)lumazine → 4-(1-D-Ribitylamino)-5-aminouracil + Riboflavin | cytoplasm | 2.5.1.9 | 1200325.3.69_10.peg | -
Riboflavin Kinase | ATP + Riboflavin → ADP + FMN + H+ | cytoplasm | 2.7.1.26 | 1200325.3.454_17_19.peg | -
FMN Adenylyltransferase | ATP + FMN + H+ → FAD + Diphosphate | cytoplasm | 2.7.7.2 | 1200325.3.454_17_19.peg | -
diaminohydroxyphosphoribosylaminopryrimidine deaminase (25drapp) | 2,5-Diamino-6-(ribosylamino)-4-(3H)-pyrimidinone 5-phosphate + H2O + H+ → 5-Amino-6-(5-phosphoribosylamino)uracil + Ammonium | cytoplasm | 3.5.4.26 | 1200325.3.1569_2_5.peg | -
5-amino-6-(5-phosphoribosylamino)uracil reductase | 5-Amino-6-(5-phosphoribosylamino)uracil + H+ + NADPH → 5-Amino-6-(5-phosphoribitylamino)uracil + NADP+ | cytoplasm | 1.1.1.193 | 1200325.3.1569_2_5.peg | -
Ferroxidase | 4 Fe2+ + 4 H+ + O2 → 4 Fe3+ + 2 H2O | cytoplasm | 1.16.3.1 | A608_RS03975 | -
GTP cyclohydrolase II | GTP + 3 H2O → 2,5-Diamino-6-hydroxy-4-(5-phosphoribosylamino)-pyrimidine + Formate + 2 H+ + Diphosphate | cytoplasm | 3.5.4.25 | 1200325.3."1001_6.peg or 1200325.3.999".peg | -
diaminohydroxyphosphoribosylaminopyrimidine deaminase | 2,5-Diamino-6-hydroxy-4-(5-phosphoribosylamino)-pyrimidine + H2O + H+ → 5-Amino-6-(5-phosphoribosylamino)uracil + Ammonium | cytoplasm | 3.5.4.26 | A608_RS09900 and A608_RS09900 | -
GTP diphosphokinase | ATP + GTP → AMP + Guanosine 3-diphosphate 5-triphosphate + H+ | cytoplasm | 2.7.6.5 | A608_RS06995 | -

Genes: 1200325.3.1569_2_5.peg, 1200325.3.1001_6.peg, A608_RS09900, A608_RS03975, 1200325.3.454_17_19.peg, 1200325.3."1001_6.peg, 1200325.3.999".peg, A608_RS06995, 1200325.3.90_8.peg, 1200325.3.69_10.peg